A KEGG organism pathway
Organism: Synechocystis sp. PCC 6803 GT-S (Prokaryotes > Bacteria > Cyanobacteriota > Synechocystis)
Projected from a reference pathway through KEGG orthologs, so not all of it need apply to this organism.

Reaction sequence 1:
1. CO2 + D-Ribulose 1,5-bisphosphate <=> 3-Phospho-D-glycerate. D-Ribulose 1,5-bisphosphate + CO2 + H2O <=> 2 3-Phospho-D-glycerate (R00024, EC 4.1.1.39). Catalysed by ribulose-bisphosphate carboxylase large chain: rbcL (SYNGTS_2225); ribulose-bisphosphate carboxylase small chain: rbcS (SYNGTS_2227).
2. 3-Phospho-D-glycerate <=> 3-Phospho-D-glyceroyl phosphate. ATP + 3-Phospho-D-glycerate <=> ADP + 3-Phospho-D-glyceroyl phosphate (R01512, EC 2.7.2.3). Catalysed by phosphoglycerate kinase: pgk (SYNGTS_1950).
3. 3-Phospho-D-glyceroyl phosphate <=> D-Glyceraldehyde 3-phosphate. D-Glyceraldehyde 3-phosphate + Orthophosphate + NAD+ <=> 3-Phospho-D-glyceroyl phosphate + NADH + H+ (R01061, EC 1.2.1.12, 1.2.1.59). Catalysed by glyceraldehyde 3-phosphate dehydrogenase (phosphorylating): gap1 (SYNGTS_1035); glyceraldehyde-3-phosphate dehydrogenase (NAD(P)+) (phosphorylating): gap2 (SYNGTS_2929). Alternatively: D-Glyceraldehyde 3-phosphate + Orthophosphate + NADP+ <=> 3-Phospho-D-glyceroyl phosphate + NADPH + H+ (R01063, EC 1.2.1.59). Catalysed by glyceraldehyde-3-phosphate dehydrogenase (NAD(P)+) (phosphorylating): gap2.
4. D-Glyceraldehyde 3-phosphate <=> Glycerone phosphate (R01015, EC 5.3.1.1). Catalysed by triosephosphate isomerase (TIM): tpi (SYNGTS_2180).
5. D-Glyceraldehyde 3-phosphate + Glycerone phosphate <=> D-Fructose 1,6-bisphosphate. D-Fructose 1,6-bisphosphate <=> Glycerone phosphate + D-Glyceraldehyde 3-phosphate (R01068, EC 4.1.2.13). Catalysed by fructose-bisphosphate aldolase, class I: fda (SYNGTS_1829); fructose-bisphosphate aldolase, class II: fbaA (SYNGTS_2219).
6. D-Fructose 1,6-bisphosphate <=> D-Fructose 6-phosphate. D-Fructose 1,6-bisphosphate + H2O <=> D-Fructose 6-phosphate + Orthophosphate (R00762, EC 3.1.3.11). Catalysed by fructose-1,6-bisphosphatase I: fbp (SYNGTS_1844); fructose-1,6-bisphosphatase II / sedoheptulose-1,7-bisphosphatase: glpX (SYNGTS_1412).
7. D-Fructose 6-phosphate + D-Glyceraldehyde 3-phosphate <=> D-Erythrose 4-phosphate + D-Xylulose 5-phosphate (R01067, EC 2.2.1.1). Catalysed by transketolase: tktA (SYNGTS_0736).
8. D-Erythrose 4-phosphate + Glycerone phosphate <=> Sedoheptulose 1,7-bisphosphate. Sedoheptulose 1,7-bisphosphate <=> Glycerone phosphate + D-Erythrose 4-phosphate (R01829, EC 4.1.2.13). Catalysed by fructose-bisphosphate aldolase, class I: fda; fructose-bisphosphate aldolase, class II: fbaA.
9. From the product of step 7: D-Erythrose 4-phosphate + D-Fructose 6-phosphate <=> Sedoheptulose 7-phosphate + D-Glyceraldehyde 3-phosphate. Sedoheptulose 7-phosphate + D-Glyceraldehyde 3-phosphate <=> D-Erythrose 4-phosphate + D-Fructose 6-phosphate (R08575, EC 2.2.1.2). Catalysed by transaldolase: talB (SYNGTS_0236).
10. From the product of step 8: Sedoheptulose 1,7-bisphosphate <=> Sedoheptulose 7-phosphate. Sedoheptulose 1,7-bisphosphate + H2O <=> Sedoheptulose 7-phosphate + Orthophosphate (R01845, EC 3.1.3.11, 3.1.3.37). Catalysed by fructose-1,6-bisphosphatase II / sedoheptulose-1,7-bisphosphatase: glpX.
11. Sedoheptulose 7-phosphate + D-Glyceraldehyde 3-phosphate <=> D-Ribose 5-phosphate + D-Xylulose 5-phosphate (R01641, EC 2.2.1.1). Catalysed by transketolase: tktA.
12. D-Ribose 5-phosphate <=> D-Ribulose 5-phosphate (R01056, EC 5.3.1.6). Catalysed by ribose 5-phosphate isomerase A: rpiA (SYNGTS_2450); ribose 5-phosphate isomerase B: rpiB (SYNGTS_1753).
13. From the product of step 11: D-Xylulose 5-phosphate <=> D-Ribulose 5-phosphate. D-Ribulose 5-phosphate <=> D-Xylulose 5-phosphate (R01529, EC 5.1.3.1). Catalysed by ribulose-phosphate 3-epimerase: cfxE (SYNGTS_1562).
14. D-Ribulose 5-phosphate <=> D-Ribulose 1,5-bisphosphate. ATP + D-Ribulose 5-phosphate <=> ADP + D-Ribulose 1,5-bisphosphate (R01523, EC 2.7.1.19). Catalysed by phosphoribulokinase: prk (SYNGTS_1884).

Reaction sequence 2:
1. beta-D-Glucose 6-phosphate <=> D-Glucono-1,5-lactone 6-phosphate. beta-D-Glucose 6-phosphate + NADP+ <=> D-Glucono-1,5-lactone 6-phosphate + NADPH + H+ (R02736, EC 1.1.1.363, 1.1.1.49). Catalysed by glucose-6-phosphate 1-dehydrogenase: zwf (SYNGTS_0877). Alternatively: beta-D-Glucose 6-phosphate + NAD+ <=> D-Glucono-1,5-lactone 6-phosphate + NADH + H+ (R10907, EC 1.1.1.363). Catalysed by glucose-6-phosphate 1-dehydrogenase: zwf.
2. D-Glucono-1,5-lactone 6-phosphate <=> 6-Phospho-D-gluconate. D-Glucono-1,5-lactone 6-phosphate + H2O <=> 6-Phospho-D-gluconate (R02035, EC 3.1.1.31). Catalysed by 6-phosphogluconolactonase: pgl (SYNGTS_3022).
3. 6-Phospho-D-gluconate <=> D-Ribulose 5-phosphate. 6-Phospho-D-gluconate + NADP+ <=> D-Ribulose 5-phosphate + CO2 + NADPH + H+ (R01528, EC 1.1.1.44). Catalysed by 6-phosphogluconate dehydrogenase: gnd (SYNGTS_2141). Alternatively: 6-Phospho-D-gluconate + NAD+ <=> D-Ribulose 5-phosphate + CO2 + NADH + H+ (R10221, EC 1.1.1.343). Catalysed by 6-phosphogluconate dehydrogenase: gnd.
4. D-Ribulose 5-phosphate <=> D-Xylulose 5-phosphate. Reaction R01529 (cfxE), as in step 13 of reaction sequence 1.
5. From the product of step 3: D-Ribulose 5-phosphate <=> D-Ribose 5-phosphate. Reaction R01056 (rpiA, rpiB), as in step 12 of reaction sequence 1.
6. D-Ribose 5-phosphate + D-Xylulose 5-phosphate <=> Sedoheptulose 7-phosphate + D-Glyceraldehyde 3-phosphate. Reaction R01641 (tktA), as in step 11 of reaction sequence 1.
7. Sedoheptulose 7-phosphate + D-Glyceraldehyde 3-phosphate <=> D-Erythrose 4-phosphate + D-Fructose 6-phosphate. Reaction R08575 (talB), as in step 9 of reaction sequence 1.
8. D-Erythrose 4-phosphate + D-Xylulose 5-phosphate <=> D-Fructose 6-phosphate + D-Glyceraldehyde 3-phosphate. Reaction R01067 (tktA), as in step 7 of reaction sequence 1.
9. D-Fructose 6-phosphate <=> alpha-D-Glucose 6-phosphate. alpha-D-Glucose 6-phosphate <=> D-Fructose 6-phosphate (R13199, EC 5.3.1.9). Catalysed by glucose-6-phosphate isomerase: pgi (SYNGTS_1593).
10. alpha-D-Glucose 6-phosphate <=> beta-D-Glucose 6-phosphate (R02739, EC 5.3.1.9). Catalysed by glucose-6-phosphate isomerase: pgi.

Reaction sequence 3:
1. Sulfate <=> Adenylyl sulfate. ATP + Sulfate <=> Diphosphate + Adenylyl sulfate (R00529, EC 2.7.7.4). Catalysed by sulfate adenylyltransferase: met3 (SYNGTS_1760).
2. Adenylyl sulfate <=> 3'-Phosphoadenylyl sulfate. ATP + Adenylyl sulfate <=> ADP + 3'-Phosphoadenylyl sulfate (R00509, EC 2.7.1.25). Catalysed by adenylylsulfate kinase: cysC (SYNGTS_0381).
3. 3'-Phosphoadenylyl sulfate <=> Sulfite. Thioredoxin + 3'-Phosphoadenylyl sulfate <=> Thioredoxin disulfide + Sulfite + Adenosine 3',5'-bisphosphate (R02021, EC 1.8.4.8). Catalysed by phosphoadenosine phosphosulfate reductase: cysH (SYNGTS_0233).
4. Sulfite <=> Hydrogen sulfide. Hydrogen sulfide + 6 Oxidized ferredoxin + 3 H2O <=> Sulfite + 6 Reduced ferredoxin + 6 H+ (R00859, EC 1.8.7.1). Catalysed by sulfite reductase (ferredoxin): sir (SYNGTS_0293).

Reaction sequence 4:
1. Nitrate <=> Nitrite. Nitrite + H2O + 2 Oxidized ferredoxin <=> Nitrate + 2 Reduced ferredoxin (R00791, EC 1.7.7.2). Catalysed by ferredoxin-nitrate reductase: narB (SYNGTS_0914).
2. Nitrite <=> Ammonia. Ammonia + 2 H2O + 6 Oxidized ferredoxin <=> Nitrite + 6 Reduced ferredoxin + 6 H+ (R00790, EC 1.7.7.1). Catalysed by ferredoxin-nitrite reductase: nirA (SYNGTS_2485).

Reaction sequence 5:
1. Acetyl-CoA <=> Acetyl phosphate. Acetyl-CoA + Orthophosphate <=> CoA + Acetyl phosphate (R00230, EC 2.3.1.8). Catalysed by phosphate acetyltransferase: pta (SYNGTS_1131).
2. Acetyl phosphate <=> Acetate. ATP + Acetate <=> ADP + Acetyl phosphate (R00315, EC 2.7.2.1). Catalysed by acetate kinase: ackA (SYNGTS_0613).

Reaction sequence 6:
1. Phosphoenolpyruvate + CO2 <=> Oxaloacetate. Orthophosphate + Oxaloacetate <=> H2O + Phosphoenolpyruvate + CO2 (R00345, EC 4.1.1.31). Catalysed by phosphoenolpyruvate carboxylase: ppc (SYNGTS_1818).
2. Oxaloacetate <=> (S)-Malate. (S)-Malate + NAD+ <=> Oxaloacetate + NADH + H+ (R00342, EC 1.1.1.37). Catalysed by malate dehydrogenase: citH (SYNGTS_2507).

Reaction sequence 7 (genes listed for only part of it):
1. Acetyl-CoA <=> Pyruvate. 2 Reduced ferredoxin + Acetyl-CoA + CO2 + 2 H+ <=> 2 Oxidized ferredoxin + Pyruvate + CoA (R01196, EC 1.2.7.1). Catalysed by pyruvate-ferredoxin/flavodoxin oxidoreductase: nifJ (SYNGTS_2811). Alternatively: Pyruvate + CoA + Oxidized flavodoxin <=> Acetyl-CoA + CO2 + Reduced flavodoxin (R10866, EC 1.2.8.1). Catalysed by pyruvate-ferredoxin/flavodoxin oxidoreductase: nifJ.
2. Pyruvate <=> Phosphoenolpyruvate. ATP + Pyruvate + H2O <=> AMP + Phosphoenolpyruvate + Orthophosphate (R00199, EC 2.7.9.2). Catalysed by pyruvate, water dikinase: ppsA (SYNGTS_2705).
3. Phosphoenolpyruvate <=> Oxaloacetate. Reaction R00345 (ppc), as in step 1 of reaction sequence 6.
4. Oxaloacetate <=> (S)-Malate. Reaction R00342 (citH), as in step 2 of reaction sequence 6.
5. (S)-Malate <=> Fumarate. (S)-Malate <=> Fumarate + H2O (R01082, EC 4.2.1.2). Catalysed by fumarate hydratase, class II: fumC (SYNGTS_2235).
6. Fumarate <=> Succinate. Quinone + Succinate <=> Hydroquinone + Fumarate (R02164, EC 1.3.5.1). Catalysed by succinate dehydrogenase flavoprotein subunit: frdA (SYNGTS_0945); succinate dehydrogenase iron-sulfur subunit: sdhB (SYNGTS_1195), sdhB (SYNGTS_2571); succinate dehydrogenase cytochrome b subunit: hdrB (SYNGTS_2457).
7. Succinate <=> Succinyl-CoA. ATP + Succinate + CoA <=> ADP + Orthophosphate + Succinyl-CoA (R00405, EC 6.2.1.5). Catalysed by succinyl-CoA synthetase alpha subunit: sucD (SYNGTS_1805); succinyl-CoA synthetase beta subunit: sucC (SYNGTS_0368).
8. Succinyl-CoA <=> 2-Oxoglutarate. Reaction R01197. No gene is listed for this step.
9. 2-Oxoglutarate <=> Isocitrate. Isocitrate + NADP+ <=> 2-Oxoglutarate + CO2 + NADPH + H+ (R00267, EC 1.1.1.42). Catalysed by isocitrate dehydrogenase: icd (SYNGTS_0259).
10. Isocitrate <=> cis-Aconitate. Isocitrate <=> cis-Aconitate + H2O (R01900, EC 4.2.1.3). Catalysed by aconitate hydratase 2 / 2-methylisocitrate dehydratase: slr0665 (SYNGTS_2985).
11. cis-Aconitate <=> Citrate. Citrate <=> cis-Aconitate + H2O (R01325, EC 4.2.1.3). Catalysed by aconitate hydratase 2 / 2-methylisocitrate dehydratase: slr0665.
12. Citrate <=> (3S)-Citryl-CoA. Reaction R01322. No gene is listed for this step.
13. (3S)-Citryl-CoA <=> Oxaloacetate + Acetyl-CoA. Reaction R00354. No gene is listed for this step.

Further reactions:
- Acetyl-CoA <=> Malonyl-CoA. ATP + Acetyl-CoA + HCO3- <=> ADP + Orthophosphate + Malonyl-CoA (R00742, EC 6.4.1.2). Catalysed by acetyl-CoA carboxylase, biotin carboxylase subunit: accC (SYNGTS_2335); acetyl-CoA carboxylase carboxyl transferase subunit alpha: accA (SYNGTS_3048); acetyl-CoA carboxylase carboxyl transferase subunit beta: accD (SYNGTS_2128); acetyl-CoA carboxylase biotin carboxyl carrier protein: accB (SYNGTS_2288).
- Acetoacetyl-CoA <=> Acetyl-CoA. 2 Acetyl-CoA <=> CoA + Acetoacetyl-CoA (R00238, EC 2.3.1.9). Catalysed by acetyl-CoA C-acetyltransferase: thl (SYNGTS_1306).
- Acetoacetyl-CoA <=> (R)-3-Hydroxybutanoyl-CoA. (R)-3-Hydroxybutanoyl-CoA + NADP+ <=> Acetoacetyl-CoA + NADPH + H+ (R01977, EC 1.1.1.36). Catalysed by acetoacetyl-CoA reductase: fabG (SYNGTS_1307).
- Oxaloacetate + Acetyl-CoA <=> Citrate. Citrate + CoA <=> Acetyl-CoA + H2O + Oxaloacetate (R00351, EC 2.3.3.5). Catalysed by 2-methylcitrate synthase: gltA (SYNGTS_2298).
- Isocitrate <=> Oxalosuccinate. Isocitrate + NADP+ <=> Oxalosuccinate + NADPH + H+ (R01899, EC 1.1.1.42). Catalysed by isocitrate dehydrogenase: icd.
- Oxalosuccinate <=> 2-Oxoglutarate. Oxalosuccinate <=> 2-Oxoglutarate + CO2 (R00268, EC 1.1.1.42). Catalysed by isocitrate dehydrogenase: icd.
- 2-Oxoglutarate <=> L-Glutamate. L-Glutamate + NADP+ + H2O <=> 2-Oxoglutarate + Ammonia + NADPH + H+ (R00248, EC 1.4.1.13, 1.4.1.4). Catalysed by glutamate dehydrogenase (NADP+): gdhA (SYNGTS_2793); glutamate synthase (NADPH) small chain: gltD (SYNGTS_0201).
- 5-Oxopentanoate <=> Glutarate. 5-Oxopentanoate + NAD+ + H2O <=> Glutarate + NADH + H+ (R02401, EC 1.2.1.20). Catalysed by succinate-semialdehyde dehydrogenase / glutarate-semialdehyde dehydrogenase: gabD (SYNGTS_2126).
- (S)-2-Hydroxyglutarate <=> 2-Oxoglutarate. (S)-2-Hydroxyglutarate + Quinone <=> 2-Oxoglutarate + Hydroquinone (R12217, EC 1.1.5.13). Catalysed by (S)-2-hydroxyglutarate dehydrogenase: sll1495 (SYNGTS_2994).
- Glycine <=> L-Serine. 5,10-Methylenetetrahydrofolate + Glycine + H2O <=> Tetrahydrofolate + L-Serine (R00945, EC 2.1.2.1). Catalysed by glycine hydroxymethyltransferase: gylA (SYNGTS_0549).
- D-Glycerate <=> 2-Phospho-D-glycerate. D-Glycerate + ATP <=> 2-Phospho-D-glycerate + ADP (R08572, EC 2.7.1.165). Catalysed by glycerate 2-kinase: slr1840 (SYNGTS_0874).
- 2-Phospho-D-glycerate <=> Phosphoenolpyruvate. 2-Phospho-D-glycerate <=> Phosphoenolpyruvate + H2O (R00658, EC 4.2.1.11). Catalysed by enolase 1/2/3: eno (SYNGTS_3043).
- Acetate <=> Acetyl-CoA. ATP + Acetate + CoA <=> AMP + Diphosphate + Acetyl-CoA (R00235, EC 6.2.1.1). Catalysed by acetyl-CoA synthetase: acs (SYNGTS_2536).
- 10-Formyltetrahydrofolate <=> 5,10-Methenyltetrahydrofolate. 5,10-Methenyltetrahydrofolate + H2O <=> 10-Formyltetrahydrofolate + H+ (R01655, EC 3.5.4.9). Catalysed by methylenetetrahydrofolate dehydrogenase (NADP+) / methenyltetrahydrofolate cyclohydrolase: folD (SYNGTS_2175).
- 5,10-Methenyltetrahydrofolate <=> 5,10-Methylenetetrahydrofolate. 5,10-Methylenetetrahydrofolate + NADP+ <=> 5,10-Methenyltetrahydrofolate + NADPH (R01220, EC 1.5.1.5). Catalysed by methylenetetrahydrofolate dehydrogenase (NADP+) / methenyltetrahydrofolate cyclohydrolase: folD.
- 5,10-Methylenetetrahydrofolate <=> 5-Methyltetrahydrofolate. 5-Methyltetrahydrofolate + NAD+ <=> 5,10-Methylenetetrahydrofolate + NADH + H+ (R07168, EC 1.5.1.54). Catalysed by methylenetetrahydrofolate reductase (NADH): slr2141 (SYNGTS_1147).
- 5-Amino-6-(1-D-ribitylamino)uracil <=> 5-Amino-5-(4-hydroxybenzyl)-6-(D-ribitylimino)-5,6-dihydrouracil. 5-Amino-6-(1-D-ribitylamino)uracil + L-Tyrosine + S-Adenosyl-L-methionine <=> 5-Amino-5-(4-hydroxybenzyl)-6-(D-ribitylimino)-5,6-dihydrouracil + Iminoglycine + L-Methionine + 5'-Deoxyadenosine (R12161, EC 2.5.1.147). Catalysed by 5-amino-6-(D-ribitylamino)uracil---L-tyrosine 4-hydroxyphenyl transferase: cofH (SYNGTS_0250).
- 5-Amino-5-(4-hydroxybenzyl)-6-(D-ribitylimino)-5,6-dihydrouracil <=> 7,8-Didemethyl-8-hydroxy-5-deazariboflavin. 5-Amino-5-(4-hydroxybenzyl)-6-(D-ribitylimino)-5,6-dihydrouracil + S-Adenosyl-L-methionine <=> 7,8-Didemethyl-8-hydroxy-5-deazariboflavin + Ammonia + L-Methionine + 5'-Deoxyadenosine (R12162, EC 4.3.1.32). Catalysed by 7,8-didemethyl-8-hydroxy-5-deazariboflavin synthase: cofG (SYNGTS_0642).
- (2R)-O-Phospho-3-sulfolactate <=> (2R)-3-Sulfolactate. (2R)-O-Phospho-3-sulfolactate + H2O <=> (2R)-3-Sulfolactate + Orthophosphate (R05789, EC 3.1.3.71). Catalysed by 2-phosphosulfolactate phosphatase: comB (SYNGTS_1332).
- (2R)-3-Sulfolactate <=> 3-Sulfopyruvate. (2R)-3-Sulfolactate + NAD+ <=> 3-Sulfopyruvate + NADH + H+ (R07136, EC 1.1.1.37). Catalysed by malate dehydrogenase: citH.
- L-Aspartate <=> 4-Phospho-L-aspartate. ATP + L-Aspartate <=> ADP + 4-Phospho-L-aspartate (R00480, EC 2.7.2.4). Catalysed by aspartate kinase: lysC (SYNGTS_2972).
- 4-Phospho-L-aspartate <=> L-Aspartate 4-semialdehyde. L-Aspartate 4-semialdehyde + Orthophosphate + NADP+ <=> 4-Phospho-L-aspartate + NADPH + H+ (R02291, EC 1.2.1.11). Catalysed by aspartate-semialdehyde dehydrogenase: asd (SYNGTS_2906).
- 2-Dehydro-3-deoxy-6-phospho-D-gluconate <=> Pyruvate + D-Glyceraldehyde 3-phosphate. 2-Dehydro-3-deoxy-6-phospho-D-gluconate <=> D-Glyceraldehyde 3-phosphate + Pyruvate (R05605, EC 4.1.2.14). Catalysed by 2-dehydro-3-deoxyphosphogluconate aldolase / (4S)-4-hydroxy-2-oxoglutarate aldolase: eda (SYNGTS_2670).
- D-Fructose 6-phosphate <=> D-Fructose 1,6-bisphosphate. ATP + D-Fructose 6-phosphate <=> ADP + D-Fructose 1,6-bisphosphate (R00756, EC 2.7.1.11). Catalysed by ATP-dependent phosphofructokinase / diphosphate-dependent phosphofructokinase: pfkA (SYNGTS_0269), pfkA (SYNGTS_2807).
- (Z)-But-2-ene-1,2,3-tricarboxylate <=> (2S,3R)-3-Hydroxybutane-1,2,3-tricarboxylate. (2S,3R)-3-Hydroxybutane-1,2,3-tricarboxylate <=> (Z)-But-2-ene-1,2,3-tricarboxylate + H2O (R04425, EC 4.2.1.99). Catalysed by aconitate hydratase 2 / 2-methylisocitrate dehydratase: slr0665.
- Nitric oxide <=> Nitrous oxide. 2 Nitric oxide + 2 Ferrocytochrome c + 2 H+ <=> Nitrous oxide + 2 Ferricytochrome c + H2O (R00294, EC 1.7.2.5). Catalysed by nitric oxide reductase subunit B: norB (SYNGTS_3089).
- Acetaldehyde <=> Acetate. Acetaldehyde + NAD+ + H2O <=> Acetate + NADH + H+ (R00710, EC 1.2.1.3). Catalysed by aldehyde dehydrogenase (NAD+): slr0091 (SYNGTS_2602).
- Glycolate <=> Glyoxylate. Glycolate + Oxygen <=> Glyoxylate + Hydrogen peroxide (R00475, EC 1.1.3.15). Catalysed by glycolate dehydrogenase FAD-linked subunit: glcD (SYNGTS_2292); glycolate dehydrogenase FAD-binding subunit: glcE (SYNGTS_0281); glycolate dehydrogenase iron-sulfur subunit: glcF (SYNGTS_0570).
- Glycolate <=> Glyoxylate. Glycolate + Acceptor <=> Glyoxylate + Reduced acceptor (R00476, EC 1.1.99.14). Catalysed by glycolate dehydrogenase FAD-linked subunit: glcD; glycolate dehydrogenase FAD-binding subunit: glcE; glycolate dehydrogenase iron-sulfur subunit: glcF.
- Pyruvate <=> Phosphoenolpyruvate. ATP + Pyruvate <=> ADP + Phosphoenolpyruvate (R00200, EC 2.7.1.40). Catalysed by pyruvate kinase: pykF (SYNGTS_1000), pykF (SYNGTS_2659).
- Pyruvate <=> Acetyl-CoA. Pyruvate + CoA + NAD+ <=> Acetyl-CoA + CO2 + NADH + H+ (R00209, EC 1.2.1.104). Catalysed by pyruvate dehydrogenase E1 component subunit alpha: slr1934 (SYNGTS_2021); pyruvate dehydrogenase E1 component subunit beta: pdhB (SYNGTS_0871); dihydrolipoyl dehydrogenase: phdD (SYNGTS_0179); pyruvate dehydrogenase E2 component (dihydrolipoyllysine-residue acetyltransferase): odhB (SYNGTS_2043).
- Succinate semialdehyde <=> Succinate. Succinate semialdehyde + NAD+ + H2O <=> Succinate + NADH + H+ (R00713, EC 1.2.1.16). Catalysed by succinate-semialdehyde dehydrogenase / glutarate-semialdehyde dehydrogenase: gabD.
- Succinate semialdehyde <=> Succinate. Succinate semialdehyde + NADP+ + H2O <=> Succinate + NADPH + H+ (R00714, EC 1.2.1.16, 1.2.1.79). Catalysed by succinate-semialdehyde dehydrogenase / glutarate-semialdehyde dehydrogenase: gabD.
- L-Glutamate <=> L-Glutamine. 2 L-Glutamate + 2 Oxidized ferredoxin <=> L-Glutamine + 2-Oxoglutarate + 2 Reduced ferredoxin + 2 H+ (R00021, EC 1.4.7.1). Catalysed by glutamate synthase (ferredoxin): gltB (SYNGTS_0442), gltB (SYNGTS_2989).
- L-Glutamate <=> L-Glutamine. 2 L-Glutamate + NADP+ <=> L-Glutamine + 2-Oxoglutarate + NADPH + H+ (R00114, EC 1.4.1.13). Catalysed by glutamate synthase (NADPH) small chain: gltD.
- 2-Oxoglutarate <=> Succinyl-CoA. 2-Oxoglutarate + CoA + NAD+ <=> Succinyl-CoA + CO2 + NADH + H+ (R08549, EC 1.2.1.105). Catalysed by dihydrolipoyl dehydrogenase: phdD.
- L-Glutamate <=> 4-Aminobutanoate. L-Glutamate <=> 4-Aminobutanoate + CO2 (R00261, EC 4.1.1.15). Catalysed by glutamate decarboxylase: gad (SYNGTS_0488).
- L-Glutamate <=> L-Glutamyl-tRNA(Glu). tRNA(Glu) + L-Glutamate + ATP <=> L-Glutamyl-tRNA(Glu) + Diphosphate + AMP (R05578, EC 6.1.1.17). Catalysed by glutamyl-tRNA synthetase: gltX (SYNGTS_2466).
- L-Glutamyl-tRNA(Glu) <=> (S)-4-Amino-5-oxopentanoate. L-Glutamyl-tRNA(Glu) + NADPH + H+ <=> (S)-4-Amino-5-oxopentanoate + tRNA(Glu) + NADP+ (R04109, EC 1.2.1.70). Catalysed by glutamyl-tRNA reductase: hemA (SYNGTS_1162).
- (S)-4-Amino-5-oxopentanoate <=> 5-Aminolevulinate. 5-Aminolevulinate <=> (S)-4-Amino-5-oxopentanoate (R02272, EC 5.4.3.8). Catalysed by glutamate-1-semialdehyde 2,1-aminomutase: hemL (SYNGTS_2220).
- 5-Aminolevulinate <=> Porphobilinogen. 2 5-Aminolevulinate <=> Porphobilinogen + 2 H2O (R00036, EC 4.2.1.24). Catalysed by porphobilinogen synthase: hemB (SYNGTS_1491).
- Porphobilinogen <=> Hydroxymethylbilane. 4 Porphobilinogen + H2O <=> Hydroxymethylbilane + 4 Ammonia (R00084, EC 2.5.1.61). Catalysed by hydroxymethylbilane synthase: hemC (SYNGTS_1129).
- Hydroxymethylbilane <=> Uroporphyrinogen III. Hydroxymethylbilane <=> Uroporphyrinogen III + H2O (R03165, EC 4.2.1.75). Catalysed by uroporphyrinogen III methyltransferase / synthase: hemD (SYNGTS_2100).
- Uroporphyrinogen III <=> Precorrin 2. 2 S-Adenosyl-L-methionine + Uroporphyrinogen III <=> 2 S-Adenosyl-L-homocysteine + Precorrin 2 (R03194, EC 2.1.1.107). Catalysed by uroporphyrin-III C-methyltransferase: cobA (SYNGTS_2431); uroporphyrinogen III methyltransferase / synthase: hemD.
- 3-Phospho-D-glycerate <=> 3-Phosphonooxypyruvate. 3-Phospho-D-glycerate + NAD+ <=> 3-Phosphonooxypyruvate + NADH + H+ (R01513, EC 1.1.1.95). Catalysed by D-3-phosphoglycerate dehydrogenase / 2-oxoglutarate reductase: serA (SYNGTS_1302).
- D-Fructose 6-phosphate <=> D-Erythrose 4-phosphate. D-Fructose 6-phosphate + Orthophosphate <=> Acetyl phosphate + D-Erythrose 4-phosphate + H2O (R00761, EC 4.1.2.22). Catalysed by xylulose-5-phosphate/fructose-6-phosphate phosphoketolase: slr0453 (SYNGTS_3102).
- D-Fructose 6-phosphate <=> D-Fructose 1,6-bisphosphate. Diphosphate + D-Fructose 6-phosphate <=> Orthophosphate + D-Fructose 1,6-bisphosphate (R00764, EC 2.7.1.90). Catalysed by ATP-dependent phosphofructokinase / diphosphate-dependent phosphofructokinase: pfkA.
- D-Ribose 5-phosphate <=> 5-Phospho-alpha-D-ribose 1-diphosphate. ATP + D-Ribose 5-phosphate <=> AMP + 5-Phospho-alpha-D-ribose 1-diphosphate (R01049, EC 2.7.6.1). Catalysed by ribose-phosphate pyrophosphokinase: prsA (SYNGTS_2642).
- L-Serine <=> O-Acetyl-L-serine. L-Serine + Acetyl-CoA <=> O-Acetyl-L-serine + CoA (R00586, EC 2.3.1.30). Catalysed by serine O-acetyltransferase: cysE (SYNGTS_1592).
- Hydrogen sulfide + O-Acetyl-L-serine <=> Acetate + L-Cysteine. O-Acetyl-L-serine + Hydrogen sulfide <=> L-Cysteine + Acetate (R00897, EC 2.5.1.47). Catalysed by cysteine synthase: cysM (SYNGTS_0086), cysK (SYNGTS_0876).
- L-Serine <=> 5,10-Methylenetetrahydromethanopterin. L-Serine + 5,6,7,8-Tetrahydromethanopterin <=> 5,10-Methylenetetrahydromethanopterin + Glycine + H2O (R09099, EC 2.1.2.1). Catalysed by glycine hydroxymethyltransferase: gylA.
- 2-Phospho-D-glycerate <=> 3-Phospho-D-glycerate (R01518, EC 5.4.2.12). Catalysed by 2,3-bisphosphoglycerate-independent phosphoglycerate mutase: yibO (SYNGTS_2040).
- alpha-D-Glucose 6-phosphate <=> beta-D-Fructose 6-phosphate (R02740, EC 5.3.1.9). Catalysed by glucose-6-phosphate isomerase: pgi.
- 4-Hydroxybenzoate <=> Phenol. 4-Hydroxybenzoate <=> Phenol + CO2 (R01238, EC 4.1.1.61). Catalysed by flavin prenyltransferase: ubiX (SYNGTS_0182).
- S-(Hydroxymethyl)glutathione <=> S-Formylglutathione. S-(Hydroxymethyl)glutathione + NAD+ <=> S-Formylglutathione + NADH + H+ (R06983, EC 1.1.1.284). Catalysed by S-(hydroxymethyl)glutathione dehydrogenase / alcohol dehydrogenase: sll0990 (SYNGTS_0589).
- S-Formylglutathione <=> Formate. S-Formylglutathione + H2O <=> Formate + Glutathione (R00527, EC 3.1.2.12). Catalysed by S-formylglutathione hydrolase: sll0992 (SYNGTS_0588).
- L-Aspartate 4-semialdehyde <=> (2S,4S)-4-Hydroxy-2,3,4,5-tetrahydrodipicolinate. L-Aspartate 4-semialdehyde + Pyruvate <=> (2S,4S)-4-Hydroxy-2,3,4,5-tetrahydrodipicolinate + H2O (R10147, EC 4.3.3.7). Catalysed by 4-hydroxy-tetrahydrodipicolinate synthase: dapA (SYNGTS_2907).
- Urea <=> HCO3- + Ammonia. Urea + 2 H2O <=> HCO3- + 2 Ammonia (R13420, EC 3.5.1.5). Catalysed by urease subunit alpha: ureC (SYNGTS_0507); urease subunit beta: ureB (SYNGTS_1912); urease subunit gamma: ureA (SYNGTS_1274).
- Ammonia <=> L-Glutamine. ATP + L-Glutamate + Ammonia <=> ADP + Orthophosphate + L-Glutamine (R00253, EC 6.3.1.2). Catalysed by glutamine synthetase: glnA (SYNGTS_0479), glnN (SYNGTS_1939).
- Acrylic acid <=> Acrylamide. Acrylic acid + Ammonia <=> Acrylamide + H2O (R05551, EC 3.5.1.4). Catalysed by amidase: nylA (SYNGTS_2562).
- Sulfate <=> Adenylyl sulfate. ADP + Sulfate <=> Orthophosphate + Adenylyl sulfate (R00530, EC 2.7.7.5). Catalysed by sulfate adenylyltransferase (ADP) / ATP adenylyltransferase: sll0509 (SYNGTS_2862).
- 3'-Phosphoadenylyl sulfate <=> Adenylyl sulfate. 3'-Phosphoadenylyl sulfate + H2O <=> Adenylyl sulfate + Orthophosphate (R00508, EC 3.1.3.7). Catalysed by 3'(2'), 5'-bisphosphate nucleotidase: cysQ (SYNGTS_2899).
- Hydrogen sulfide <=> Polysulfide. n Hydrogen sulfide + n Quinone <=> Polysulfide + n Hydroquinone (R10152, EC 1.8.5.4). Catalysed by sulfide:quinone oxidoreductase: slr0876 (SYNGTS_1022).
- Carbamoyl phosphate <=> Ammonia + CO2. ATP + Ammonia + HCO3- <=> ADP + Carbamoyl phosphate + H2O (R00150, EC 2.7.2.2). Catalysed by carbamate kinase: arcC (SYNGTS_3147).
- D-Glucose 1-phosphate <=> UDP-glucose. UTP + D-Glucose 1-phosphate <=> Diphosphate + UDP-glucose (R00289, EC 2.7.7.9). Catalysed by UTP---glucose-1-phosphate uridylyltransferase: sll1558 (SYNGTS_1804).
- UDP-glucose <=> UDP-glucuronate. UDP-glucose + H2O + 2 NAD+ <=> UDP-glucuronate + 2 NADH + 2 H+ (R00286, EC 1.1.1.22). Catalysed by UDPglucose 6-dehydrogenase: slr1299 (SYNGTS_0273).
- (R)-Lactate <=> Pyruvate. (R)-Lactate + NAD+ <=> Pyruvate + NADH + H+ (R00704, EC 1.1.1.28). Catalysed by D-lactate dehydrogenase: ddh (SYNGTS_2990).
- Ethanol <=> Acetaldehyde. Ethanol + NADP+ <=> Acetaldehyde + NADPH + H+ (R00746, EC 1.1.1.2). Catalysed by alcohol dehydrogenase (NADP+): slr0942 (SYNGTS_1828); alcohol/geraniol dehydrogenase (NADP+): slr1192 (SYNGTS_3134).
- Ethanol <=> Acetaldehyde. Ethanol + NAD+ <=> Acetaldehyde + NADH + H+ (R00754, EC 1.1.1.1). Catalysed by S-(hydroxymethyl)glutathione dehydrogenase / alcohol dehydrogenase: sll0990.
- D-Fructose 1-phosphate <=> Glycerone phosphate. D-Fructose 1-phosphate <=> Glycerone phosphate + D-Glyceraldehyde (R02568, EC 4.1.2.13). Catalysed by fructose-bisphosphate aldolase, class I: fda; fructose-bisphosphate aldolase, class II: fbaA.
- beta-D-Glucose <=> D-Glucono-1,5-lactone. beta-D-Glucose + NAD+ <=> D-Glucono-1,5-lactone + NADH + H+ (R01520, EC 1.1.1.47). Catalysed by glucose 1-dehydrogenase: gdh (SYNGTS_1154).
- beta-D-Glucose <=> D-Glucono-1,5-lactone. beta-D-Glucose + NADP+ <=> D-Glucono-1,5-lactone + NADPH + H+ (R01521, EC 1.1.1.47). Catalysed by glucose 1-dehydrogenase: gdh.
- beta-D-Glucose <=> beta-D-Glucose 6-phosphate. ATP + beta-D-Glucose <=> ADP + beta-D-Glucose 6-phosphate (R01600, EC 2.7.1.2). Catalysed by glucokinase: glk (SYNGTS_2649); glucokinase: xylR (SYNGTS_2068).
- alpha-D-Glucose <=> alpha-D-Glucose 6-phosphate. ATP + alpha-D-Glucose <=> ADP + alpha-D-Glucose 6-phosphate (R01786, EC 2.7.1.2). Catalysed by glucokinase: glk; glucokinase: xylR.
- D-Glucose 1-phosphate <=> alpha-D-Glucose 6-phosphate (R00959, EC 5.4.2.2). Catalysed by phosphoglucomutase: pgm (SYNGTS_3053).
- Pyridoxine <=> Pyridoxal. Pyridoxine + NADP+ <=> Pyridoxal + NADPH + H+ (R01708, EC 1.1.1.65). Catalysed by pyridoxine 4-dehydrogenase: slr1503 (SYNGTS_1429).
- Pyridoxamine <=> Pyridoxal. Pyridoxamine + H2O + Oxygen <=> Pyridoxal + Ammonia + Hydrogen peroxide (R01710, EC 1.4.3.5). Catalysed by pyridoxamine 5'-phosphate oxidase: pdxH (SYNGTS_1728).
- Pyridoxine <=> Pyridoxal. Pyridoxine + Oxygen <=> Pyridoxal + Hydrogen peroxide (R01711, EC 1.4.3.5). Catalysed by pyridoxamine 5'-phosphate oxidase: pdxH.
- L-Homoserine <=> O-Phospho-L-homoserine. ATP + L-Homoserine <=> ADP + O-Phospho-L-homoserine (R01771, EC 2.7.1.39). Catalysed by homoserine kinase: thrB (SYNGTS_1115).
- O-Phospho-L-homoserine <=> L-Threonine. O-Phospho-L-homoserine + H2O <=> L-Threonine + Orthophosphate (R01466, EC 4.2.3.1). Catalysed by threonine synthase: thrC (SYNGTS_1182), thrC (SYNGTS_1707).
- L-Homoserine <=> L-Aspartate 4-semialdehyde. L-Homoserine + NAD+ <=> L-Aspartate 4-semialdehyde + NADH + H+ (R01773, EC 1.1.1.3). Catalysed by homoserine dehydrogenase: thrA (SYNGTS_2362).
- L-Homoserine <=> L-Aspartate 4-semialdehyde. L-Homoserine + NADP+ <=> L-Aspartate 4-semialdehyde + NADPH + H+ (R01775, EC 1.1.1.3). Catalysed by homoserine dehydrogenase: thrA.
- 6-Hydroxyhexanoic acid <=> Adipate semialdehyde. 6-Hydroxyhexanoic acid + NADP+ <=> Adipate semialdehyde + NADPH + H+ (R05231, EC 1.1.1.2). Catalysed by alcohol dehydrogenase (NADP+): slr0942.
- LL-2,6-Diaminoheptanedioate <=> meso-2,6-Diaminoheptanedioate (R02735, EC 5.1.1.7). Catalysed by diaminopimelate epimerase: dapF (SYNGTS_3079).
- meso-2,6-Diaminoheptanedioate <=> L-Lysine. meso-2,6-Diaminoheptanedioate <=> L-Lysine + CO2 (R00451, EC 4.1.1.20). Catalysed by diaminopimelate decarboxylase: lysA (SYNGTS_2868).
- Vanillate <=> 5-Carboxyvanillic acid. 5-Carboxyvanillic acid <=> Vanillate + CO2 (R09278). Catalysed by 5-carboxyvanillate decarboxylase: slr0619 (SYNGTS_2656).
- 2-Carboxy-2,5-dihydro-5-oxofuran-2-acetate <=> 2-Oxo-2,3-dihydrofuran-5-acetate. 2-Carboxy-2,5-dihydro-5-oxofuran-2-acetate <=> 2-Oxo-2,3-dihydrofuran-5-acetate + CO2 (R03470, EC 4.1.1.44). Catalysed by 4-carboxymuconolactone decarboxylase: slr1853 (SYNGTS_1074).
- D-Allose 6-phosphate <=> D-Allulose 6-phosphate (R09030, EC 5.3.1.6). Catalysed by ribose 5-phosphate isomerase B: rpiB.
- Geraniol <=> Geranial. Geraniol + NADP+ <=> Geranial + NADPH + H+ (R03581, EC 1.1.1.183). Catalysed by alcohol/geraniol dehydrogenase (NADP+): slr1192.
- 2,3,4,5-Tetrahydrodipicolinate <=> (2S,4S)-4-Hydroxy-2,3,4,5-tetrahydrodipicolinate. 2,3,4,5-Tetrahydrodipicolinate + NAD+ + H2O <=> (2S,4S)-4-Hydroxy-2,3,4,5-tetrahydrodipicolinate + NADH + H+ (R04198, EC 1.17.1.8). Catalysed by 4-hydroxy-tetrahydrodipicolinate reductase: dapB (SYNGTS_0066).
- 2,3,4,5-Tetrahydrodipicolinate <=> (2S,4S)-4-Hydroxy-2,3,4,5-tetrahydrodipicolinate. 2,3,4,5-Tetrahydrodipicolinate + NADP+ + H2O <=> (2S,4S)-4-Hydroxy-2,3,4,5-tetrahydrodipicolinate + NADPH + H+ (R04199, EC 1.17.1.8). Catalysed by 4-hydroxy-tetrahydrodipicolinate reductase: dapB.
- Protoanemonin <=> cis-Acetylacrylate. Protoanemonin + H2O <=> cis-Acetylacrylate (R05510, EC 3.1.1.45). Catalysed by carboxymethylenebutenolidase: clcD (SYNGTS_0614).
- N-Succinyl-LL-2,6-diaminoheptanedioate <=> N-Succinyl-2-L-amino-6-oxoheptanedioate. N-Succinyl-LL-2,6-diaminoheptanedioate + 2-Oxoglutarate <=> N-Succinyl-2-L-amino-6-oxoheptanedioate + L-Glutamate (R04475, EC 2.6.1.17). Catalysed by acetylornithine/N-succinyldiaminopimelate aminotransferase: argD (SYNGTS_0584).
- cis-4-Carboxymethylenebut-2-en-4-olide <=> 2-Maleylacetate. cis-4-Carboxymethylenebut-2-en-4-olide + H2O <=> 2-Maleylacetate (R03893, EC 3.1.1.45). Catalysed by carboxymethylenebutenolidase: clcD.
- Chloroacetaldehyde <=> Chloroacetic acid. Chloroacetaldehyde + NAD+ + H2O <=> Chloroacetic acid + NADH + H+ (R05286, EC 1.2.1.3). Catalysed by aldehyde dehydrogenase (NAD+): slr0091.
- trans-3-Chloro-2-propene-1-ol <=> trans-3-Chloroallyl aldehyde. trans-3-Chloro-2-propene-1-ol + NAD+ <=> trans-3-Chloroallyl aldehyde + NADH + H+ (R05233, EC 1.1.1.1). Catalysed by S-(hydroxymethyl)glutathione dehydrogenase / alcohol dehydrogenase: sll0990.
- trans-3-Chloroallyl aldehyde <=> trans-3-Chloroacrylic acid. trans-3-Chloroallyl aldehyde + H2O <=> trans-3-Chloroacrylic acid + 2 H+ (R05237, EC 1.2.1.3). Catalysed by aldehyde dehydrogenase (NAD+): slr0091.
- cis-3-Chloro-2-propene-1-ol <=> cis-3-Chloroallyl aldehyde. cis-3-Chloro-2-propene-1-ol + NAD+ <=> cis-3-Chloroallyl aldehyde + NADH + H+ (R05234, EC 1.1.1.1). Catalysed by S-(hydroxymethyl)glutathione dehydrogenase / alcohol dehydrogenase: sll0990.
- cis-3-Chloroallyl aldehyde <=> cis-3-Chloroacrylic acid. cis-3-Chloroallyl aldehyde + H2O <=> cis-3-Chloroacrylic acid + 2 H+ (R05238, EC 1.2.1.3). Catalysed by aldehyde dehydrogenase (NAD+): slr0091.
- cis-2-Chloro-4-carboxymethylenebut-2-en-1,4-olide <=> 2-Chloromaleylacetate. cis-2-Chloro-4-carboxymethylenebut-2-en-1,4-olide + H2O <=> 2-Chloromaleylacetate (R05511, EC 3.1.1.45). Catalysed by carboxymethylenebutenolidase: clcD.
- trans-4-Carboxymethylenebut-2-en-4-olide <=> 2-Maleylacetate. trans-4-Carboxymethylenebut-2-en-4-olide + H2O <=> 2-Maleylacetate (R06838, EC 3.1.1.45). Catalysed by carboxymethylenebutenolidase: clcD.
- 2,5-Dichloro-carboxymethylenebut-2-en-4-olide <=> 2,5-Dichloro-4-oxohex-2-enedioate. 2,5-Dichloro-carboxymethylenebut-2-en-4-olide + H2O <=> 2,5-Dichloro-4-oxohex-2-enedioate (R06835, EC 3.1.1.45). Catalysed by carboxymethylenebutenolidase: clcD.
- 1-Hydroxymethylnaphthalene <=> 1-Naphthaldehyde. 1-Hydroxymethylnaphthalene + NAD+ <=> 1-Naphthaldehyde + NADH + H+ (R06917, EC 1.1.1.1). Catalysed by S-(hydroxymethyl)glutathione dehydrogenase / alcohol dehydrogenase: sll0990.
- (2-Naphthyl)methanol <=> 2-Naphthaldehyde. (2-Naphthyl)methanol + NAD+ <=> 2-Naphthaldehyde + NADH + H+ (R06927, EC 1.1.1.1). Catalysed by S-(hydroxymethyl)glutathione dehydrogenase / alcohol dehydrogenase: sll0990.
- 2-Phenylacetamide <=> Phenylacetic acid. 2-Phenylacetamide + H2O <=> Phenylacetic acid + Ammonia (R02540, EC 3.5.1.4). Catalysed by amidase: nylA.
- Phenylacetonitrile <=> Phenylacetic acid. Phenylacetonitrile + 2 H2O <=> Phenylacetic acid + Ammonia (R07855, EC 3.5.5.1). Catalysed by nitrilase: merR (SYNGTS_2754).
- Benzonitrile <=> Benzoate. Benzonitrile + 2 H2O <=> Benzoate + Ammonia (R05591, EC 3.5.5.1). Catalysed by nitrilase: merR.
- Benzamide <=> Benzoate. Benzamide + H2O <=> Benzoate + Ammonia (R05590, EC 3.5.1.4). Catalysed by amidase: nylA.
- Nerol <=> cis-Citral. Nerol + NADP+ <=> cis-Citral + NADPH + H+ (R08083, EC 1.1.1.183). Catalysed by alcohol/geraniol dehydrogenase (NADP+): slr1192.
- 5-Fluoromuconolactone <=> 2-Maleylacetate. 5-Fluoromuconolactone + H2O <=> 2-Maleylacetate + Hydrofluoric acid (R08120, EC 3.1.1.45). Catalysed by carboxymethylenebutenolidase: clcD.
- 4-Fluoromuconolactone <=> 2-Maleylacetate. 4-Fluoromuconolactone + H2O <=> 2-Maleylacetate + Hydrofluoric acid (R08121, EC 3.1.1.45). Catalysed by carboxymethylenebutenolidase: clcD.
- 2,3,5-Trichlorodienelactone <=> 2,3,5-Trichloromaleylacetate. 2,3,5-Trichlorodienelactone + H2O <=> 2,3,5-Trichloromaleylacetate (R09136, EC 3.1.1.45). Catalysed by carboxymethylenebutenolidase: clcD.
- 3-Chloro-2-methyldienelactone <=> 3-Chloro-2-methylmaleylacetate. 3-Chloro-2-methyldienelactone + H2O <=> 3-Chloro-2-methylmaleylacetate (R09220, EC 3.1.1.45). Catalysed by carboxymethylenebutenolidase: clcD.
- 2-Chloro-5-methyl-cis-dienelactone <=> 2-Chloro-5-methylmaleylacetate. 2-Chloro-5-methyl-cis-dienelactone + H2O <=> 2-Chloro-5-methylmaleylacetate (R09222, EC 3.1.1.45). Catalysed by carboxymethylenebutenolidase: clcD.

The pathway described above: Microbial metabolism in diverse environments - Synechocystis sp. PCC 6803 GT-S
KEGG pathway syy01120
Class: Pathway map

Modules complete in this genome:
- Pentose phosphate pathway (Pentose phosphate cycle) (M00004)
- Pentose phosphate pathway, oxidative phase, glucose-6P => ribulose-5P (M00006)
- Pentose phosphate pathway, non-oxidative phase, fructose-6P => ribose-5P (M00007)
- Assimilatory sulfate reduction, sulfate => H2S (M00176)
- Assimilatory nitrate reduction, nitrate => ammonia (M00531)
- Phosphate acetyltransferase-acetate kinase pathway, acetyl-CoA => acetate (M00579)
- CAM (Crassulacean acid metabolism), dark (M00168)
- Reductive pentose phosphate cycle (Calvin cycle) (M00165)
